Lysine metabolism in Klebsiella pneumoniae subsp. pneumoniae MGH 78578
Subsystem of Klebsiella (TobyL98/RP2_gutFBA), a genome-scale metabolic model of Klebsiella pneumoniae subsp. pneumoniae MGH 78578. It holds 15 reactions and 10 genes.

1. 6-Amino-2-oxohexanoate cyclation
   6-amino-2-oxohexanoic acid <-> H2O + 1-piperideine-2-carboxylate  (cytosol)

2. dihydrodipicolinate synthase
   pyruvate + L-Aspartate 4-semialdehyde -> 2 H2O + H+ + 2,3-Dihydrodipicolinate  (cytosol)
   Genes: 272620.9.peg.2437 or 272620.3.peg.2818

3. dihydrodipicolinate reductase (NADPH), EC 1.3.1.26
   H+ + NADPH + 2,3-Dihydrodipicolinate -> NADP+ + 2,3,4,5-Tetrahydrodipicolinate  (cytosol)
   Genes: 272620.3.peg.38

4. tetrahydrodipicolinate succinylase, EC 2.3.1.117
   H2O + Succinyl-CoA + 2,3,4,5-Tetrahydrodipicolinate -> CoA + N-Succinyl-2-L-amino-6-oxoheptanedioate  (cytosol)
   Genes: 272620.3.peg.183

5. succinyldiaminopimelate transaminase, EC 2.6.1.17
   2-Oxoglutarate + N-Succinyl-LL-2,6-diaminoheptanedioate <-> L-glutamate(1-) + N-Succinyl-2-L-amino-6-oxoheptanedioate  (cytosol)
   Genes: 272620.3.peg.3787

6. 5-aminopentanoate:2-oxoglutarate aminotransferase, EC 2.6.1.48
   2-Oxoglutarate + 5-Aminopentanoate <-> L-glutamate(1-) + 5-Oxopentanoate  (cytosol)

7. glutarate-semialdehyde:NAD+ oxidoreductase, EC 1.2.1.20
   H2O + NAD+ + 5-Oxopentanoate <-> 2 H+ + NADH + Glutarate  (cytosol)

8. glutaryl-CoA synthetase, EC 6.2.1.6
   CoA + ATP + Glutarate -> phosphate + ADP + glutaryl-CoA(5-)  (cytosol)

9. L-2-Amino-6-oxopimelate conversion to 2,3,4,5-Tetrahydrodipicolinate (spontaneous)
   L-2-Amino-6-oxopimelate -> H2O + H+ + 2,3,4,5-Tetrahydrodipicolinate  (cytosol)

10. succinyl-diaminopimelate desuccinylase, EC 3.5.1.18
   H2O + N-Succinyl-LL-2,6-diaminoheptanedioate -> Succinate + LL-2,6-Diaminoheptanedioate  (cytosol)
   Genes: 272620.3.peg.2811

11. diaminopimelate epimerase, EC 5.1.1.7
   LL-2,6-Diaminoheptanedioate <-> meso-2,6-Diaminoheptanedioate  (cytosol)
   Genes: 272620.9.peg.4366

12. diaminopimelate decarboxylase, EC 4.1.1.20
   H+ + meso-2,6-Diaminoheptanedioate -> CO2 + L-lysinium(1+)  (cytosol)
   Genes: 272620.3.peg.3255

13. lysine decarboxylase, EC 4.1.1.18
   H+ + L-lysinium(1+) -> CO2 + 1,5-Diaminopentane  (cytosol)
   Genes: 272620.3.peg.203 or 272620.3.peg.504

14. Cadaverine aminotranferase
   2-Oxoglutarate + 1,5-Diaminopentane -> H2O + H+ + L-glutamate(1-) + Piperideine  (cytosol)

15. Piperideine dehydrogenase, EC 1.5.1
   2 H2O + NAD+ + Piperideine -> H+ + NADH + 5-Aminopentanoate  (cytosol)